One subsystem of KBase model GCF_000316625.1, a genome-scale metabolic model of Nostoc sp. PCC 7107: 4 reactions and 7 genes.
The model file names no subsystems; reactions are grouped by the subsystem or pathway that their identifiers have in BiGG, VMH, KEGG or MetaCyc, so a group may be only a fragment of its pathway.

1. gamma-L-Glutamyl-L-cysteine:glycine ligase (ADP-forming), EC 6.3.2.3
   ATP + Glycine + gamma-Glutamylcysteine -> ADP + Phosphate + GSH + H+  (cytosol)
   Genes: NOS7107_RS22625

2. glutathione gamma-glutamylaminopeptidase, EC 2.3.2.2, 3.4.19.13
   H2O + GSH <-> L-Glutamate + Cys-Gly  (cytosol)
   Genes: NOS7107_RS09955

3. L-cysteinylglycine dipeptidase, EC 3.4.11.1, 3.4.11.2, 3.4.11.23
   H2O + Cys-Gly <-> Glycine + L-Cysteine  (cytosol)
   Genes: (NOS7107_RS12605 and NOS7107_RS05690) or NOS7107_RS08725 or NOS7107_RS19260 or NOS7107_RS19260

4. glutathione:NADP+ oxidoreductase, EC 1.6.4.2, 1.8.1.7
   NADP + 2 GSH <-> NADPH + H+ + Oxidized glutathione  (cytosol)
   Genes: NOS7107_RS00825

Genes: NOS7107_RS22625, NOS7107_RS12605, NOS7107_RS05690, NOS7107_RS08725, NOS7107_RS19260, NOS7107_RS09955, NOS7107_RS00825

Subsystem: Glutathione metabolism